A KEGG organism pathway
Organism: Colletotrichum higginsianum (Eukaryotes > Fungi > Ascomycetes > Sordariomycetes)
Derived from the reference map by orthology, which does not show that the pathway is active here.
Only part of this genome's gene assignments is listed here. (part 2 of 2)

[Further reactions]
* Hydrogen sulfide + O-Acetyl-L-serine <=> Acetate + L-Cysteine. O-Acetyl-L-serine + Hydrogen sulfide <=> L-Cysteine + Acetate (R00897, EC 2.5.1.47). Catalysed by cysteine synthase: CH63R_02959, CH63R_05779; O-acetylhomoserine/O-acetylserine sulfhydrylase: CH63R_06584, CH63R_11028, CH63R_12289, CH63R_12662.
* L-Serine <=> 5,10-Methylenetetrahydromethanopterin. L-Serine + 5,6,7,8-Tetrahydromethanopterin <=> 5,10-Methylenetetrahydromethanopterin + Glycine + H2O (R09099, EC 2.1.2.1). Catalysed by glycine hydroxymethyltransferase: CH63R_01190, CH63R_09442.
* 2-Phospho-D-glycerate <=> 3-Phospho-D-glycerate (R01518, EC 5.4.2.12). Catalysed by 2,3-bisphosphoglycerate-independent phosphoglycerate mutase: CH63R_01359.
* alpha-D-Glucose 6-phosphate <=> beta-D-Fructose 6-phosphate (R02740, EC 5.3.1.9). Catalysed by glucose-6-phosphate isomerase: CH63R_13524.
* Homogentisate <=> 4-Maleylacetoacetate. Homogentisate + Oxygen <=> 4-Maleylacetoacetate (R02519, EC 1.13.11.5). Catalysed by homogentisate 1,2-dioxygenase: CH63R_00313, CH63R_04716, CH63R_06442, CH63R_13631.
* 4-Maleylacetoacetate <=> 4-Fumarylacetoacetate (R03181, EC 5.2.1.2). Catalysed by maleylacetoacetate isomerase: CH63R_01593.
* 2,5-Dihydroxybenzoate <=> Maleylpyruvate. 2,5-Dihydroxybenzoate + Oxygen <=> Maleylpyruvate (R02656, EC 1.13.11.4). Catalysed by gentisate 1,2-dioxygenase: CH63R_03283, CH63R_06872.
* 3-Fumarylpyruvate <=> Fumarate + Pyruvate. 3-Fumarylpyruvate + H2O <=> Fumarate + Pyruvate (R01085, EC 3.7.1.5). Catalysed by acylpyruvate hydrolase: CH63R_00753.
* Benzoate <=> 4-Hydroxybenzoate. Benzoate + [Reduced NADPH---hemoprotein reductase] + Oxygen <=> 4-Hydroxybenzoate + [Oxidized NADPH---hemoprotein reductase] + H2O (R01295, EC 1.14.14.92). Catalysed by benzoate 4-monooxygenase: CH63R_03578.
* 4-Hydroxybenzoate <=> Phenol. 4-Hydroxybenzoate <=> Phenol + CO2 (R01238, EC 4.1.1.61). Catalysed by flavin prenyltransferase: CH63R_09746.
* Phenol <=> Catechol. Phenol + Oxygen + NADPH + H+ <=> Catechol + NADP+ + H2O (R00815, EC 1.14.13.7). Catalysed by phenol 2-monooxygenase (NADPH): CH63R_01255, CH63R_03295, CH63R_13194.
* Formate <=> CO2. Formate + NAD+ <=> H+ + CO2 + NADH (R00519, EC 1.17.1.9). Catalysed by formate dehydrogenase: CH63R_04098.
* 2,3-Dihydroxybenzoate <=> Catechol. 2,3-Dihydroxybenzoate <=> Catechol + CO2 (R00821, EC 4.1.1.46). Catalysed by 2,3-dihydroxybenzoate decarboxylase: CH63R_02157.
* Formaldehyde <=> S-(Hydroxymethyl)glutathione. Glutathione + Formaldehyde <=> S-(Hydroxymethyl)glutathione (R06982, EC 4.4.1.22). Catalysed by S-(hydroxymethyl)glutathione synthase: CH63R_05407.
* S-(Hydroxymethyl)glutathione <=> S-Formylglutathione. S-(Hydroxymethyl)glutathione + NAD+ <=> S-Formylglutathione + NADH + H+ (R06983, EC 1.1.1.284). Catalysed by S-(hydroxymethyl)glutathione dehydrogenase / alcohol dehydrogenase: CH63R_08725.
* S-Formylglutathione <=> Formate. S-Formylglutathione + H2O <=> Formate + Glutathione (R00527, EC 3.1.2.12). Catalysed by S-formylglutathione hydrolase: CH63R_02768.
* 5-Methyltetrahydrofolate <=> 5,10-Methylenetetrahydrofolate. 5-Methyltetrahydrofolate + NADP+ <=> 5,10-Methylenetetrahydrofolate + NADPH + H+ (R01224, EC 1.5.1.53). Catalysed by methylenetetrahydrofolate reductase (NADPH): CH63R_04201, CH63R_07780.
* 3-Cresol <=> 2,3-Dihydroxytoluene. 3-Cresol + Oxygen + NADPH + H+ <=> 2,3-Dihydroxytoluene + NADP+ + H2O (R03566, EC 1.14.13.7). Catalysed by phenol 2-monooxygenase (NADPH): CH63R_01255, CH63R_03295, CH63R_13194.
* Salicylate <=> Catechol. Salicylate + Oxygen + NADH + H+ <=> Catechol + CO2 + NAD+ + H2O (R00818, EC 1.14.13.1). Catalysed by salicylate hydroxylase: CH63R_06149, CH63R_10727.
* D-Gluconic acid <=> 6-Phospho-D-gluconate. ATP + D-Gluconic acid <=> ADP + 6-Phospho-D-gluconate (R01737, EC 2.7.1.12). Catalysed by gluconokinase: CH63R_00536, CH63R_01430.
* 2-Dehydro-3-deoxy-D-gluconate <=> (4S)-4,6-Dihydroxy-2,5-dioxohexanoate. 2-Dehydro-3-deoxy-D-gluconate + NAD+ <=> (4S)-4,6-Dihydroxy-2,5-dioxohexanoate + NADH + H+ (R01542, EC 1.1.1.127). Catalysed by 2-dehydro-3-deoxy-D-gluconate 5-dehydrogenase: CH63R_05136, CH63R_10016.
* L-Aspartate 4-semialdehyde <=> (2S,4S)-4-Hydroxy-2,3,4,5-tetrahydrodipicolinate. L-Aspartate 4-semialdehyde + Pyruvate <=> (2S,4S)-4-Hydroxy-2,3,4,5-tetrahydrodipicolinate + H2O (R10147, EC 4.3.3.7). Catalysed by 4-hydroxy-tetrahydrodipicolinate synthase: CH63R_05271.
* Xanthine <=> Urate. Xanthine + NAD+ + H2O <=> Urate + NADH + H+ (R02103, EC 1.17.1.4). Catalysed by xanthine dehydrogenase/oxidase: CH63R_10755.
* Urate <=> 5-Hydroxyisourate. Urate + Oxygen + H2O <=> 5-Hydroxyisourate + Hydrogen peroxide (R02106, EC 1.7.3.3). Catalysed by urate oxidase: CH63R_01989.
* 5-Hydroxyisourate <=> 5-Hydroxy-2-oxo-4-ureido-2,5-dihydro-1H-imidazole-5-carboxylate. 5-Hydroxyisourate + H2O <=> 5-Hydroxy-2-oxo-4-ureido-2,5-dihydro-1H-imidazole-5-carboxylate (R06601, EC 3.5.2.17). Catalysed by 5-hydroxyisourate hydrolase: CH63R_09212.
* (S)-Allantoin <=> Allantoate. (S)-Allantoin + H2O <=> Allantoate (R02425, EC 3.5.2.5). Catalysed by allantoinase: CH63R_12249.
* Allantoate <=> (S)-Ureidoglycolate + Urea. Allantoate + H2O <=> (S)-Ureidoglycolate + Urea (R02422, EC 3.5.3.4). Catalysed by allantoicase: CH63R_12857.
* Urea <=> Cyanamide. Urea <=> Cyanamide + H2O (R00778, EC 4.2.1.69). Catalysed by cyanamide hydratase: CH63R_03409.
* Urea <=> HCO3- + Ammonia. Urea + 2 H2O <=> HCO3- + 2 Ammonia (R13420, EC 3.5.1.5). Catalysed by urease: CH63R_05785.
* Ammonia <=> L-Glutamine. ATP + L-Glutamate + Ammonia <=> ADP + Orthophosphate + L-Glutamine (R00253, EC 6.3.1.2). Catalysed by glutamine synthetase: CH63R_06956, CH63R_08842.
* 1,3,7-Trimethyluric acid <=> 3,6,8-Trimethylallantoin. 1,3,7-Trimethyluric acid + Oxygen + 2 H2O <=> 3,6,8-Trimethylallantoin + CO2 + Hydrogen peroxide (R07981, EC 1.7.3.3). Catalysed by urate oxidase: CH63R_01989.
* Acrylic acid <=> Acrylamide. Acrylic acid + Ammonia <=> Acrylamide + H2O (R05551, EC 3.5.1.4). Catalysed by amidase: CH63R_03355, CH63R_03507, CH63R_06102, CH63R_08783, CH63R_09694, CH63R_12107, CH63R_12299, CH63R_13396, CH63R_13458, CH63R_13532.
* 3'-Phosphoadenylyl sulfate <=> Adenylyl sulfate. 3'-Phosphoadenylyl sulfate + H2O <=> Adenylyl sulfate + Orthophosphate (R00508, EC 3.1.3.7). Catalysed by 3'(2'), 5'-bisphosphate nucleotidase: CH63R_10670, CH63R_14123.
* Sulfite <=> Sulfate. Sulfite + Oxygen + H2O <=> Sulfate + Hydrogen peroxide (R00533, EC 1.8.3.1). Catalysed by sulfite oxidase: CH63R_00463, CH63R_10471, CH63R_10863, CH63R_14183.
* O-Succinyl-L-homoserine + Hydrogen sulfide <=> L-Homocysteine + Succinate (R01288, EC 2.5.1.48). Catalysed by cystathionine gamma-synthase: CH63R_00764, CH63R_11888.
* Hydrogen sulfide <=> S-Sulfanylglutathione. Hydrogen sulfide + Glutathione + Quinone <=> S-Sulfanylglutathione + Hydroquinone (R11929, EC 1.8.5.8). Catalysed by eukaryotic sulfide quinone oxidoreductase: CH63R_06946.
* Methanol <=> Formaldehyde. Methanol + Oxygen <=> Formaldehyde + Hydrogen peroxide (R00608, EC 1.1.3.13). Catalysed by alcohol oxidase: CH63R_13356, CH63R_13520.
* Thiosulfate <=> Sulfite. Thiosulfate + Cyanide ion <=> Sulfite + Thiocyanate (R01931, EC 2.8.1.1). Catalysed by thiosulfate/3-mercaptopyruvate sulfurtransferase: CH63R_06069.
* D-Glucose 1-phosphate <=> UDP-glucose. UTP + D-Glucose 1-phosphate <=> Diphosphate + UDP-glucose (R00289, EC 2.7.7.9). Catalysed by UTP--glucose-1-phosphate uridylyltransferase: CH63R_01083.
* UDP-glucose <=> UDP-glucuronate. UDP-glucose + H2O + 2 NAD+ <=> UDP-glucuronate + 2 NADH + 2 H+ (R00286, EC 1.1.1.22). Catalysed by UDPglucose 6-dehydrogenase: CH63R_01497, CH63R_01797, CH63R_05236, CH63R_13155.
* O-Phospho-L-serine <=> L-Serine. O-Phospho-L-serine + H2O <=> L-Serine + Orthophosphate (R00582, EC 3.1.3.3). Catalysed by phosphoserine phosphatase: CH63R_07261.
* (R)-Lactate <=> Pyruvate. (R)-Lactate + NAD+ <=> Pyruvate + NADH + H+ (R00704, EC 1.1.1.28). Catalysed by D-lactate dehydrogenase: CH63R_11123.
* Ethanol <=> Acetaldehyde. Ethanol + NADP+ <=> Acetaldehyde + NADPH + H+ (R00746, EC 1.1.1.2). Catalysed by alcohol dehydrogenase (NADP+): CH63R_00298, CH63R_03268, CH63R_03465, CH63R_07966, CH63R_12580, CH63R_14100.
* Ethanol <=> Acetaldehyde. Ethanol + NAD+ <=> Acetaldehyde + NADH + H+ (R00754, EC 1.1.1.1). Catalysed by S-(hydroxymethyl)glutathione dehydrogenase / alcohol dehydrogenase: CH63R_08725; alcohol dehydrogenase, propanol-preferring: CH63R_03405, CH63R_05009, CH63R_05411, CH63R_09922, CH63R_10061, CH63R_11441.
* D-Fructose <=> D-Fructose 1-phosphate. ATP + D-Fructose <=> ADP + D-Fructose 1-phosphate (R00866, EC 2.7.1.3). Catalysed by ketohexokinase: CH63R_04360.
* D-Fructose 1-phosphate <=> Glycerone phosphate. D-Fructose 1-phosphate <=> Glycerone phosphate + D-Glyceraldehyde (R02568, EC 4.1.2.13). Catalysed by fructose-bisphosphate aldolase, class II: CH63R_06123, CH63R_06281, CH63R_06423.
* alpha-D-Glucose <=> beta-D-Glucose (R01602, EC 5.1.3.3). Catalysed by aldose 1-epimerase: CH63R_01397, CH63R_10397.
* D-Glucono-1,5-lactone <=> D-Gluconic acid. D-Glucono-1,5-lactone + H2O <=> D-Gluconic acid (R01519, EC 3.1.1.17). Catalysed by gluconolactonase: CH63R_01630, CH63R_09517, CH63R_11950, CH63R_13058, CH63R_13611.
* beta-D-Glucose <=> beta-D-Glucose 6-phosphate. ATP + beta-D-Glucose <=> ADP + beta-D-Glucose 6-phosphate (R01600, EC 2.7.1.1). Catalysed by hexokinase: CH63R_00761, CH63R_03744, CH63R_07138, CH63R_08064.
* alpha-D-Glucose <=> alpha-D-Glucose 6-phosphate. ATP + alpha-D-Glucose <=> ADP + alpha-D-Glucose 6-phosphate (R01786, EC 2.7.1.1). Catalysed by hexokinase: CH63R_00761, CH63R_03744, CH63R_07138, CH63R_08064.
* D-Glucose 1-phosphate <=> alpha-D-Glucose 6-phosphate (R00959, EC 5.4.2.2). Catalysed by phosphoglucomutase: CH63R_11617.
* myo-Inositol <=> 2,4,6/3,5-Pentahydroxycyclohexanone. myo-Inositol + NAD+ <=> 2,4,6/3,5-Pentahydroxycyclohexanone + NADH + H+ (R01183, EC 1.1.1.18). Catalysed by myo-inositol 2-dehydrogenase / D-chiro-inositol 1-dehydrogenase: CH63R_03209, CH63R_06099, CH63R_11140.
* Benzoyl phosphate <=> Benzoate. Benzoyl phosphate + H2O <=> Benzoate + Orthophosphate (R01421, EC 3.6.1.7). Catalysed by acylphosphatase: CH63R_11715.
* Pyridoxine <=> Pyridoxal. Pyridoxine + NADP+ <=> Pyridoxal + NADPH + H+ (R01708, EC 1.1.1.65). Catalysed by pyridoxine 4-dehydrogenase: CH63R_11692.
* Pyridoxamine <=> Pyridoxal. Pyridoxamine + H2O + Oxygen <=> Pyridoxal + Ammonia + Hydrogen peroxide (R01710, EC 1.4.3.5). Catalysed by pyridoxamine 5'-phosphate oxidase: CH63R_07787.
* Pyridoxine <=> Pyridoxal. Pyridoxine + Oxygen <=> Pyridoxal + Hydrogen peroxide (R01711, EC 1.4.3.5). Catalysed by pyridoxamine 5'-phosphate oxidase: CH63R_07787.
* L-Homoserine <=> O-Phospho-L-homoserine. ATP + L-Homoserine <=> ADP + O-Phospho-L-homoserine (R01771, EC 2.7.1.39). Catalysed by homoserine kinase: CH63R_08524.
* O-Phospho-L-homoserine <=> L-Threonine. O-Phospho-L-homoserine + H2O <=> L-Threonine + Orthophosphate (R01466, EC 4.2.3.1). Catalysed by threonine synthase: CH63R_10312.
* L-Threonine <=> Glycine. L-Threonine <=> Glycine + Acetaldehyde (R00751, EC 4.1.2.48). Catalysed by threonine aldolase: CH63R_00609, CH63R_01098.
* L-Homoserine <=> L-Aspartate 4-semialdehyde. L-Homoserine + NAD+ <=> L-Aspartate 4-semialdehyde + NADH + H+ (R01773, EC 1.1.1.3). Catalysed by homoserine dehydrogenase: CH63R_14163.
* L-Homoserine <=> L-Aspartate 4-semialdehyde. L-Homoserine + NADP+ <=> L-Aspartate 4-semialdehyde + NADPH + H+ (R01775, EC 1.1.1.3). Catalysed by homoserine dehydrogenase: CH63R_14163.
* L-Homoserine <=> O-Succinyl-L-homoserine. Succinyl-CoA + L-Homoserine <=> CoA + O-Succinyl-L-homoserine (R01777, EC 2.3.1.46). Catalysed by homoserine O-acetyltransferase/O-succinyltransferase: CH63R_06580, CH63R_07899.
* Pectin <=> Pectate. Pectin + n H2O <=> n Methanol + Pectate (R02362, EC 3.1.1.11). Catalysed by pectinesterase: CH63R_08787, CH63R_11451, CH63R_12142.
* Pectate <=> Digalacturonate. Pectate + H2O <=> Digalacturonate + Pectate (R02360, EC 3.2.1.15). Catalysed by polygalacturonase: CH63R_01880, CH63R_08593, CH63R_13212.
* Digalacturonate <=> D-Galacturonate. Digalacturonate + H2O <=> 2 D-Galacturonate (R07413, EC 3.2.1.67). Catalysed by galacturan 1,4-alpha-galacturonidase: CH63R_03212, CH63R_03421, CH63R_05604, CH63R_07268, CH63R_07389, CH63R_13535, CH63R_14211.
* Pectate <=> 4-(4-Deoxy-alpha-D-gluc-4-enuronosyl)-D-galacturonate. Pectate <=> 4-(4-Deoxy-alpha-D-gluc-4-enuronosyl)-D-galacturonate + Pectate (R02361, EC 4.2.2.2). Catalysed by pectate lyase: CH63R_03362, CH63R_06710, CH63R_07993, CH63R_08488, CH63R_10571, CH63R_11165, CH63R_11259, CH63R_11452, CH63R_13387; pectate lyase: CH63R_00253, CH63R_01567, CH63R_01745, CH63R_02182, CH63R_03147, CH63R_05558, CH63R_09261, CH63R_11457, CH63R_11563, CH63R_11974, CH63R_12231, CH63R_12487, CH63R_12598, CH63R_13511, CH63R_14030.
* L-Rhamnofuranose <=> L-Rhamnono-1,4-lactone. L-Rhamnofuranose + NAD+ <=> L-Rhamnono-1,4-lactone + NADH + H+ (R03942, EC 1.1.1.173). Catalysed by L-rhamnose 1-dehydrogenase: CH63R_09431.
* L-Rhamnono-1,4-lactone <=> L-Rhamnonate. L-Rhamnono-1,4-lactone + H2O <=> L-Rhamnonate (R03772, EC 3.1.1.65). Catalysed by L-rhamnono-1,4-lactonase: CH63R_09050.
* L-Rhamnonate <=> 2-Dehydro-3-deoxy-L-rhamnonate. L-Rhamnonate <=> 2-Dehydro-3-deoxy-L-rhamnonate + H2O (R03774, EC 4.2.1.90). Catalysed by L-rhamnonate dehydratase: CH63R_09430.
* 2-Dehydro-3-deoxy-L-rhamnonate <=> (S)-Lactaldehyde. 2-Dehydro-3-deoxy-L-rhamnonate <=> (S)-Lactaldehyde + Pyruvate (R02261, EC 4.1.2.53). Catalysed by 2-keto-3-deoxy-L-rhamnonate aldolase: CH63R_06613.
* 3-Hydroxyphenylacetate <=> Homogentisate. 3-Hydroxyphenylacetate + Oxygen + NADPH + H+ <=> Homogentisate + NADP+ + H2O (R02517, EC 1.14.13.63). Catalysed by 3-hydroxyphenylacetate 6-hydroxylase: CH63R_07166, CH63R_10851, CH63R_13633, CH63R_13746.
* epsilon-Caprolactone <=> 6-Hydroxyhexanoic acid. epsilon-Caprolactone + H2O <=> 6-Hydroxyhexanoic acid (R03751, EC 3.1.1.17). Catalysed by gluconolactonase: CH63R_01630, CH63R_09517, CH63R_11950, CH63R_13058, CH63R_13611.
* 6-Hydroxyhexanoic acid <=> Adipate semialdehyde. 6-Hydroxyhexanoic acid + NADP+ <=> Adipate semialdehyde + NADPH + H+ (R05231, EC 1.1.1.2). Catalysed by alcohol dehydrogenase (NADP+): CH63R_00298, CH63R_03268, CH63R_03465, CH63R_07966, CH63R_12580, CH63R_14100.
* 4-Nitrophenyl phosphate <=> 4-Nitrophenol. 4-Nitrophenyl phosphate + H2O <=> 4-Nitrophenol + Orthophosphate (R03024, EC 3.1.3.41). Catalysed by 4-nitrophenyl phosphatase: CH63R_02886.
* 3-Carboxy-2,5-dihydro-5-oxofuran-2-acetate <=> 3-Carboxy-cis,cis-muconate (R03308, EC 5.5.1.5). Catalysed by carboxy-cis,cis-muconate cyclase: CH63R_05008, CH63R_08134.
* 2-Carboxy-2,5-dihydro-5-oxofuran-2-acetate <=> 2-Oxo-2,3-dihydrofuran-5-acetate. 2-Carboxy-2,5-dihydro-5-oxofuran-2-acetate <=> 2-Oxo-2,3-dihydrofuran-5-acetate + CO2 (R03470, EC 4.1.1.44). Catalysed by 4-carboxymuconolactone decarboxylase: CH63R_04890.
* D-Allose 6-phosphate <=> D-Allulose 6-phosphate (R09030, EC 5.3.1.6). Catalysed by ribose 5-phosphate isomerase B: CH63R_12166.
* 3-Hydroxy-3-(4-methylpent-3-en-1-yl)glutaryl-CoA <=> 7-Methyl-3-oxo-6-octenoyl-CoA. 3-Hydroxy-3-(4-methylpent-3-en-1-yl)glutaryl-CoA <=> 7-Methyl-3-oxo-6-octenoyl-CoA + Acetate (R08090, EC 4.1.3.4). Catalysed by hydroxymethylglutaryl-CoA lyase: CH63R_05892.
* O-Phospho-L-serine <=> 3-Phosphonooxypyruvate. O-Phospho-L-serine + 2-Oxoglutarate <=> 3-Phosphonooxypyruvate + L-Glutamate (R04173, EC 2.6.1.52). Catalysed by phosphoserine aminotransferase: CH63R_09384.
* Protoanemonin <=> cis-Acetylacrylate. Protoanemonin + H2O <=> cis-Acetylacrylate (R05510, EC 3.1.1.45). Catalysed by carboxymethylenebutenolidase: CH63R_02303, CH63R_10203.
* cis-4-Carboxymethylenebut-2-en-4-olide <=> 2-Maleylacetate. cis-4-Carboxymethylenebut-2-en-4-olide + H2O <=> 2-Maleylacetate (R03893, EC 3.1.1.45). Catalysed by carboxymethylenebutenolidase: CH63R_02303, CH63R_10203.
* Parathion <=> Paraoxon. Parathion + [Reduced NADPH---hemoprotein reductase] + Oxygen <=> Paraoxon + [Oxidized NADPH---hemoprotein reductase] + Sulfur + H2O (R05259, EC 1.14.14.1). Catalysed by cytochrome P450 / NADPH-cytochrome P450 reductase: CH63R_05230, CH63R_10470, CH63R_13732.
* Chloroacetaldehyde <=> Chloroacetic acid. Chloroacetaldehyde + NAD+ + H2O <=> Chloroacetic acid + NADH + H+ (R05286, EC 1.2.1.3). Catalysed by aldehyde dehydrogenase (NAD+): CH63R_08810, CH63R_10327, CH63R_10785, CH63R_11153, CH63R_13470.
* Chloroacetic acid <=> Glycolate. Chloroacetic acid + H2O <=> Glycolate + Hydrochloric acid (R05287, EC 3.8.1.2). Catalysed by 2-haloacid dehalogenase: CH63R_01215, CH63R_09284, CH63R_10861, CH63R_12036.
* trans-3-Chloro-2-propene-1-ol <=> trans-3-Chloroallyl aldehyde. trans-3-Chloro-2-propene-1-ol + NAD+ <=> trans-3-Chloroallyl aldehyde + NADH + H+ (R05233, EC 1.1.1.1). Catalysed by S-(hydroxymethyl)glutathione dehydrogenase / alcohol dehydrogenase: CH63R_08725; alcohol dehydrogenase, propanol-preferring: CH63R_03405, CH63R_05009, CH63R_05411, CH63R_09922, CH63R_10061, CH63R_11441.
* trans-3-Chloroallyl aldehyde <=> trans-3-Chloroacrylic acid. trans-3-Chloroallyl aldehyde + H2O <=> trans-3-Chloroacrylic acid + 2 H+ (R05237, EC 1.2.1.3). Catalysed by aldehyde dehydrogenase (NAD+): CH63R_08810, CH63R_10327, CH63R_10785, CH63R_11153, CH63R_13470.
* cis-3-Chloro-2-propene-1-ol <=> cis-3-Chloroallyl aldehyde. cis-3-Chloro-2-propene-1-ol + NAD+ <=> cis-3-Chloroallyl aldehyde + NADH + H+ (R05234, EC 1.1.1.1). Catalysed by S-(hydroxymethyl)glutathione dehydrogenase / alcohol dehydrogenase: CH63R_08725; alcohol dehydrogenase, propanol-preferring: CH63R_03405, CH63R_05009, CH63R_05411, CH63R_09922, CH63R_10061, CH63R_11441.
* cis-3-Chloroallyl aldehyde <=> cis-3-Chloroacrylic acid. cis-3-Chloroallyl aldehyde + H2O <=> cis-3-Chloroacrylic acid + 2 H+ (R05238, EC 1.2.1.3). Catalysed by aldehyde dehydrogenase (NAD+): CH63R_08810, CH63R_10327, CH63R_10785, CH63R_11153, CH63R_13470.
* 2,4-Dichlorophenoxyacetate <=> 2,4-Dichlorophenol. 2,4-Dichlorophenoxyacetate + 2-Oxoglutarate + Oxygen <=> 2,4-Dichlorophenol + Glyoxylate + Succinate + CO2 (R05419, EC 1.14.11.-). Catalysed by 2,4-dichlorophenoxyacetate dioxygenase: CH63R_06735, CH63R_09685.
* Phenylacetaldehyde <=> Phenylacetic acid. Phenylacetaldehyde + NAD+ + H2O <=> Phenylacetic acid + NADH + H+ (R02536, EC 1.2.1.5). Catalysed by aldehyde dehydrogenase (NAD(P)+): CH63R_09639.
* Phenylacetaldehyde <=> Phenylacetic acid. Phenylacetaldehyde + NADP+ + H2O <=> Phenylacetic acid + NADPH + H+ (R02537, EC 1.2.1.5). Catalysed by aldehyde dehydrogenase (NAD(P)+): CH63R_09639.
* 4-Chlorophenoxyacetate <=> 4-Chlorophenol. 4-Chlorophenoxyacetate + 2-Oxoglutarate + Oxygen <=> 4-Chlorophenol + Glyoxylate + Succinate + CO2 (R05493, EC 1.14.11.-). Catalysed by 2,4-dichlorophenoxyacetate dioxygenase: CH63R_06735, CH63R_09685.
* 4-Chlorocatechol <=> 3-Chloro-cis,cis-muconate. 4-Chlorocatechol + Oxygen <=> 3-Chloro-cis,cis-muconate (R04258, EC 1.13.11.1). Catalysed by catechol 1,2-dioxygenase: CH63R_02712, CH63R_10723, CH63R_10801.
* cis-2-Chloro-4-carboxymethylenebut-2-en-1,4-olide <=> 2-Chloromaleylacetate. cis-2-Chloro-4-carboxymethylenebut-2-en-1,4-olide + H2O <=> 2-Chloromaleylacetate (R05511, EC 3.1.1.45). Catalysed by carboxymethylenebutenolidase: CH63R_02303, CH63R_10203.
* trans-4-Carboxymethylenebut-2-en-4-olide <=> 2-Maleylacetate. trans-4-Carboxymethylenebut-2-en-4-olide + H2O <=> 2-Maleylacetate (R06838, EC 3.1.1.45). Catalysed by carboxymethylenebutenolidase: CH63R_02303, CH63R_10203.
* Urea-1-carboxylate <=> CO2. Urea-1-carboxylate + H2O <=> 2 CO2 + 2 Ammonia (R00005, EC 3.5.1.54). Catalysed by urea carboxylase / allophanate hydrolase: CH63R_10383.
* 1-Hydroxy-2-naphthoate <=> Naphthalene-1,2-diol. 1-Hydroxy-2-naphthoate + NADH + H+ + Oxygen <=> Naphthalene-1,2-diol + CO2 + NAD+ + H2O (R05632, EC 1.14.13.1). Catalysed by salicylate hydroxylase: CH63R_06149, CH63R_10727.
* 2,5-Dichloro-carboxymethylenebut-2-en-4-olide <=> 2,5-Dichloro-4-oxohex-2-enedioate. 2,5-Dichloro-carboxymethylenebut-2-en-4-olide + H2O <=> 2,5-Dichloro-4-oxohex-2-enedioate (R06835, EC 3.1.1.45). Catalysed by carboxymethylenebutenolidase: CH63R_02303, CH63R_10203.
* 3-Methylsalicylate <=> 2,3-Dihydroxytoluene. 3-Methylsalicylate + Oxygen + NADH + H+ <=> 2,3-Dihydroxytoluene + NAD+ + CO2 + H2O (R06915, EC 1.14.13.1). Catalysed by salicylate hydroxylase: CH63R_06149, CH63R_10727.
* 1-Hydroxymethylnaphthalene <=> 1-Naphthaldehyde. 1-Hydroxymethylnaphthalene + NAD+ <=> 1-Naphthaldehyde + NADH + H+ (R06917, EC 1.1.1.1). Catalysed by S-(hydroxymethyl)glutathione dehydrogenase / alcohol dehydrogenase: CH63R_08725; alcohol dehydrogenase, propanol-preferring: CH63R_03405, CH63R_05009, CH63R_05411, CH63R_09922, CH63R_10061, CH63R_11441.
* (2-Naphthyl)methanol <=> 2-Naphthaldehyde. (2-Naphthyl)methanol + NAD+ <=> 2-Naphthaldehyde + NADH + H+ (R06927, EC 1.1.1.1). Catalysed by S-(hydroxymethyl)glutathione dehydrogenase / alcohol dehydrogenase: CH63R_08725; alcohol dehydrogenase, propanol-preferring: CH63R_03405, CH63R_05009, CH63R_05411, CH63R_09922, CH63R_10061, CH63R_11441.
* 4-Hydroxymethylsalicylate <=> 4-Hydroxymethylcatechol. 4-Hydroxymethylsalicylate + Oxygen + NADH + H+ <=> 4-Hydroxymethylcatechol + NAD+ + H2O + CO2 (R06936, EC 1.14.13.1). Catalysed by salicylate hydroxylase: CH63R_06149, CH63R_10727.
* 4-Methylsalicylate <=> 4-Methylcatechol. 4-Methylsalicylate + Oxygen + NADH + H+ <=> 4-Methylcatechol + NAD+ + H2O + CO2 (R06939, EC 1.14.13.1). Catalysed by salicylate hydroxylase: CH63R_06149, CH63R_10727.
* 2-Phenylacetamide <=> Phenylacetic acid. 2-Phenylacetamide + H2O <=> Phenylacetic acid + Ammonia (R02540, EC 3.5.1.4). Catalysed by amidase: CH63R_03355, CH63R_03507, CH63R_06102, CH63R_08783, CH63R_09694, CH63R_12107, CH63R_12299, CH63R_13396, CH63R_13458, CH63R_13532.
* Phenylacetonitrile <=> Phenylacetic acid. Phenylacetonitrile + 2 H2O <=> Phenylacetic acid + Ammonia (R07855, EC 3.5.5.1). Catalysed by nitrilase: CH63R_03921, CH63R_08002, CH63R_08297, CH63R_10831, CH63R_10939, CH63R_12493.
* Benzonitrile <=> Benzoate. Benzonitrile + 2 H2O <=> Benzoate + Ammonia (R05591, EC 3.5.5.1). Catalysed by nitrilase: CH63R_03921, CH63R_08002, CH63R_08297, CH63R_10831, CH63R_10939, CH63R_12493.
* Benzamide <=> Benzoate. Benzamide + H2O <=> Benzoate + Ammonia (R05590, EC 3.5.1.4). Catalysed by amidase: CH63R_03355, CH63R_03507, CH63R_06102, CH63R_08783, CH63R_09694, CH63R_12107, CH63R_12299, CH63R_13396, CH63R_13458, CH63R_13532.
* 3-Fluorocatechol <=> 2-Fluoro-cis,cis-muconate. 3-Fluorocatechol + Oxygen <=> 2-Fluoro-cis,cis-muconate (R08114, EC 1.13.11.1). Catalysed by catechol 1,2-dioxygenase: CH63R_02712, CH63R_10723, CH63R_10801.
* 5-Fluoromuconolactone <=> 2-Maleylacetate. 5-Fluoromuconolactone + H2O <=> 2-Maleylacetate + Hydrofluoric acid (R08120, EC 3.1.1.45). Catalysed by carboxymethylenebutenolidase: CH63R_02303, CH63R_10203.
* 4-Fluorocatechol <=> 3-Fluoro-cis,cis-muconate. 4-Fluorocatechol + Oxygen <=> 3-Fluoro-cis,cis-muconate (R08115, EC 1.13.11.1). Catalysed by catechol 1,2-dioxygenase: CH63R_02712, CH63R_10723, CH63R_10801.
* 4-Fluoromuconolactone <=> 2-Maleylacetate. 4-Fluoromuconolactone + H2O <=> 2-Maleylacetate + Hydrofluoric acid (R08121, EC 3.1.1.45). Catalysed by carboxymethylenebutenolidase: CH63R_02303, CH63R_10203.
* Tetrachlorocatechol <=> Tetrachloro-cis,cis-muconate. Tetrachlorocatechol + Oxygen <=> Tetrachloro-cis,cis-muconate (R09134, EC 1.13.11.1). Catalysed by catechol 1,2-dioxygenase: CH63R_02712, CH63R_10723, CH63R_10801.
* 2,3,5-Trichlorodienelactone <=> 2,3,5-Trichloromaleylacetate. 2,3,5-Trichlorodienelactone + H2O <=> 2,3,5-Trichloromaleylacetate (R09136, EC 3.1.1.45). Catalysed by carboxymethylenebutenolidase: CH63R_02303, CH63R_10203.
* 3-Chloro-2-methyldienelactone <=> 3-Chloro-2-methylmaleylacetate. 3-Chloro-2-methyldienelactone + H2O <=> 3-Chloro-2-methylmaleylacetate (R09220, EC 3.1.1.45). Catalysed by carboxymethylenebutenolidase: CH63R_02303, CH63R_10203.
* 2-Chloro-5-methyl-cis-dienelactone <=> 2-Chloro-5-methylmaleylacetate. 2-Chloro-5-methyl-cis-dienelactone + H2O <=> 2-Chloro-5-methylmaleylacetate (R09222, EC 3.1.1.45). Catalysed by carboxymethylenebutenolidase: CH63R_02303, CH63R_10203.
* (R)-Lactate <=> Methylglyoxal. (R)-Lactate <=> Methylglyoxal + H2O (R09796, EC 4.2.1.130). Catalysed by D-lactate dehydratase: CH63R_03318, CH63R_06740.
* 1D-chiro-Inositol <=> 1-Keto-D-chiro-inositol. 1D-chiro-Inositol + NAD+ <=> 1-Keto-D-chiro-inositol + NADH + H+ (R09951, EC 1.1.1.369). Catalysed by myo-inositol 2-dehydrogenase / D-chiro-inositol 1-dehydrogenase: CH63R_03209, CH63R_06099, CH63R_11140.
* L-Rhamnose <=> L-Rhamnono-1,4-lactone. L-Rhamnose + NADP+ <=> L-Rhamnono-1,4-lactone + NADPH + H+ (R10788, EC 1.1.1.377, 1.1.1.378). Catalysed by L-rhamnose 1-dehydrogenase: CH63R_09431.
* L-Rhamnose <=> L-Rhamnono-1,4-lactone. L-Rhamnose + NAD+ <=> L-Rhamnono-1,4-lactone + NADH + H+ (R10995, EC 1.1.1.378). Catalysed by L-rhamnose 1-dehydrogenase: CH63R_09431.
* Guanidine <=> Carboxyguanidine. ATP + Guanidine + HCO3- <=> ADP + Orthophosphate + Carboxyguanidine (R13626, EC 6.3.4.26). Catalysed by urea/guanidine carboxylase: CH63R_02411.

[Other genes on the map]
* CH63R_06654: CoA-transferase family III [K01796; EC 5.1.99.4]
* CH63R_07119: RbsD/FucU transporter [K02431; EC 5.1.3.29]

This pathway is Microbial metabolism in diverse environments - Colletotrichum higginsianum.
KEGG pathway chig01120

[Modules complete in this genome]
* Formaldehyde assimilation, xylulose monophosphate pathway (M00344)
* Pentose phosphate pathway, non-oxidative phase, fructose-6P => ribose-5P (M00007)
* Assimilatory sulfate reduction, sulfate => H2S (M00176)
* Galacturonate degradation, fungi, galacturonate => glycerol (M00630)
* Assimilatory nitrate reduction, nitrate => ammonia (M00531)
